NAD Salvage (SMP0406435)

Organism: Neisseria subflava NJ9703
Category: Metabolite Pathway / Metabolic
Propagated by homology from SMP0000850

Description
NAD molecules have a relatively short half-life. NAD can be degraded by enzymes, and the degraded NAD molecule can be recouped by NAD salvage cycles. NAD salvage cycles can be used for recycling degraded NAD products such as nicotinamide and nicotinamide D-ribonucleotide. NAD salvage cycles can also be used for absorption of exogenous NAD+. NAD reacts spontaneously with water resulting in the release of hydrogen ion, AMP and beta-nicotinamide D-ribonucleotide. This enzyme can either interact spontaneously with water resulting in the release of D-ribofuranose 5-phosphate, hydrogen ion and Nacinamide. On the other hand beta-nicotinamide D-ribonucleotide can also react with water through NMN amidohydrolase resulting in ammonium, and Nicotinate beta-D-ribonucleotide. Also it can interact with water spontaneously resulting in the release of phosphate resulting in a Nicotinamide riboside. Niacinamide interacts with water through a nicotinamidase resulting in a release of ammonium and nicotinic acid. Nicotinic acid interacts with water and phosphoribosyl pyrophosphate through an ATP driven nicotinate phosphoribosyltransferase resulting in the release of ADP, pyrophosphate and phosphate and nicotinate beta-D-ribonucleotide. Nicotinamide riboside interacts with an ATP driven NadR DNA-binding transcriptional repressor and NMN adenylyltransferase (Escherichia coli) resulting in a ADP, hydrogen ion and beta-nicotinamide D-ribonucleotide. The latter interacts with ATP and hydrogen ions through NadR DNA-binding transcriptional repressor and NMN adenylyltransferase resulting in pyrophosphate and NAD. Nicotinate beta-D-ribonucleotide is adenylated through the interaction with ATP and a hydrogen ion through a nicotinate-mononucleotide adenylyltransferase resulting in pyrophosphate and Nicotinic acid adenine dinucleotide. Nicotinic acid adenine dinucleotide interacts with L-glutamine and water through an ATP driven NAD synthease, NH3-dependent resulting in AMP, pyrophosphate, hydrogen ion, L-glutamic acid and NAD.